One subsystem of Recon205_20150128 (opencobra/cobratoolbox), a genome-scale metabolic model of Homo sapiens: 33 reactions and 28 genes.

1. alpha-amylase, extracellular (strch1 -> strch2), EC 3.2.1.1
   8 H2O + starch, structure 1 (1,6-{7[1,4-Glc], 4[1,4-Glc]}) => 8 D-glucose + starch, structure 2 (1,6-{2[1,4-Glc], [1,4-Glc]})  (extracellular space)
   Genes: (SLC3A2) or (AMY2B) or (AMY1C) or (AMY1A) or (AMY1B) or (SLC3A1 and SLC7A9) or (AMY1A) or (AMY2A)

2. RE0915, EC 3.2.1.1
   H2O + Maltotetraose <=> D-glucose + maltotriose  (extracellular space)
   Genes: (AMY2B) or (LYZL1) or (AMY1A) or (AMY1B) or (AMY1C) or (AMY2A) or (AMY1A) or (AMY1B) or (AMY1C) or (AMY2A)
   Evidence: PMID 385176, 8528071, 890964

3. RE0926, EC 3.2.1.1
   H2O + maltopentaose <=> D-glucose + Maltotetraose  (extracellular space)
   Genes: (AMY1A) or (AMY1B) or (AMY1C) or (AMY2A) or (AMY1A) or (AMY1B) or (AMY1C) or (AMY2A) or (AMY2B) or (LYZL1)
   Evidence: PMID 385176, 8528071, 890964

4. RE0935, EC 3.2.1.1
   H2O + Maltohexaose <=> D-glucose + maltopentaose  (extracellular space)
   Genes: (AMY1A) or (AMY1B) or (AMY1C) or (AMY2A) or (AMY1A) or (AMY1B) or (AMY1C) or (AMY2A) or (AMY2B) or (LYZL1)
   Evidence: PMID 385176, 8528071, 890964

5. RE0944, EC 3.2.1.1
   H2O + maltoheptaose <=> D-glucose + Maltohexaose  (extracellular space)
   Genes: (AMY1A) or (AMY1B) or (AMY1C) or (AMY2A) or (AMY1A) or (AMY1B) or (AMY1C) or (AMY2A) or (AMY2B) or (LYZL1)
   Evidence: PMID 385176, 8528071, 890964

6. RE0958, EC 3.2.1.1
   H2O + maltodecaose <=> D-glucose + maltononaose  (extracellular space)
   Genes: (AMY1A) or (AMY1B) or (AMY1C) or (AMY2A) or (AMY1A) or (AMY1B) or (AMY1C) or (AMY2A) or (AMY2B) or (LYZL1)
   Evidence: PMID 8528071, 890964

7. Maltodextrin glucosidase (maltotriose), extracellular, EC 3.2.1.20
   H2O + maltotriose => D-glucose + Maltose  (extracellular space)
   Genes: MGAM
   Evidence: PMID 3143729

8. alpha-glucosidase, extracellular, EC 3.2.1.20
   H2O + Maltose => 2 D-glucose  (extracellular space)
   Genes: MGAM
   Evidence: PMID 3143729

9. oligo-1,6-glucosidase (strch2 ->strch3), extracellular, EC 3.2.1.10
   H2O + starch, structure 2 (1,6-{2[1,4-Glc], [1,4-Glc]}) => D-glucose + Maltose  (extracellular space)
   Genes: SI

10. alpha-amylase, extracellular (glygn2 -> glygn4), EC 3.2.1.1
   8 H2O + glycogen, structure 2 (glycogenin-1,6-{7[1,4-Glc], 4[1,4-Glc]}) => 8 D-glucose + glycogen, structure 4 (glycogenin-1,6-{2[1,4-Glc], [1,4-Glc]})  (extracellular space)
   Genes: (SLC3A2) or (AMY2B) or (AMY1C) or (AMY1A) or (AMY1B) or (SLC3A1 and SLC7A9) or (AMY1A) or (AMY2A)

11. oligo-1,6-glucosidase (glygn4 -> glygn5), extracellular, EC 3.2.1.10
   H2O + glycogen, structure 4 (glycogenin-1,6-{2[1,4-Glc], [1,4-Glc]}) => D-glucose + glycogen, structure 5 (glycogenin-2[1,4-Glc])  (extracellular space)
   Genes: SI

12. glucoamylase, extracellular (glygn5 -> malt), EC 3.2.1.3
   H2O + glycogen, structure 5 (glycogenin-2[1,4-Glc]) => Maltose + Tyr-194 of apo-glycogenin protein (primer for glycogen synthesis)  (extracellular space)
   Genes: MGAM
   Evidence: PMID 3143729

13. Maltodextrin glucosidase (maltotriose), lysosome, EC 3.2.1.20
   H2O + maltotriose => D-glucose + Maltose  (lysosome)
   Genes: GAA
   Evidence: PMID 3049072

14. alpha-glucosidase, lysosomal, EC 3.2.1.20
   H2O + Maltose => 2 D-glucose  (lysosome)
   Genes: GAA
   Evidence: PMID 3049072

15. alpha,alpha-trehalase, EC 3.2.1.28
   H2O + Trehalose => 2 D-glucose  (cytosol)
   Genes: (PGGHG) or (TREH)

16. alpha,alpha-trehalase, EC 3.2.1.28
   H2O + Trehalose => 2 D-glucose  (extracellular space)
   Genes: TREH
   Evidence: PMID 12065209, 9427547

17. UDPglucose 6-dehydrogenase, EC 1.1.1.22
   H2O + 2 NAD+ + UDPglucose => 3 H+ + 2 NADH + UDP-D-glucuronate  (cytosol)
   Genes: UGDH
   Evidence: PMID 9296457, 9737970

18. UDPglucose pyrophosphohydrolase, EC 3.6.1.9
   H2O + UDPglucose => 2 H+ + D-Glucose 1-phosphate + UMP  (cytosol)
   Genes: (ENPP1) or (ENPP3) or (ENPP2)

19. UDPglucose pyrophosphohydrolase Pyrimidine metabolism / Starch and sucrose metabolism EC:3.6.1.45
   H2O + UDPglucose => 2 H+ + UMP + D-Glucose 1-phosphate  (extracellular space)
   Genes: ENPP3 or ENPP1
   Evidence: PMID 11579996, 11946484, 12429023, 12846830, 1315502, 2822037, 2848456, 3001038, 4403504, 7532398, 7860751, 8001561

20. RE0944, EC 3.2.1.1
   H2O + maltoheptaose <=> D-Fructose + Maltohexaose  (cytosol)
   Evidence: PMID 385176, 8528071, 890964

21. RE0915, EC 3.2.1.1
   H2O + Maltotetraose <=> D-Fructose + maltotriose  (cytosol)
   Evidence: PMID 385176, 8528071, 890964

22. RE0926, EC 3.2.1.1
   H2O + maltopentaose <=> D-Fructose + Maltotetraose  (cytosol)
   Evidence: PMID 385176, 8528071, 890964

23. RE0935, EC 3.2.1.1
   H2O + Maltohexaose <=> D-Fructose + maltopentaose  (cytosol)
   Evidence: PMID 385176, 8528071, 890964

24. RE0958, EC 3.2.1.1
   H2O + maltodecaose <=> D-Fructose + maltononaose  (cytosol)
   Evidence: PMID 8528071, 890964

25. Maltodextrin glucosidase (maltotriose), EC 3.2.1.20
   H2O + maltotriose => D-glucose + Maltose  (cytosol)
   Genes: GANC
   Evidence: PMID 12370436

26. alpha-glucosidase, EC 3.2.1.20
   H2O + Maltose => 2 D-glucose  (cytosol)
   Genes: (MGAM) or (GAA) or (GANC)
   Evidence: PMID 12370436, 7018580

27. glycogenin self-glucosylation
   8 UDPglucose + Tyr-194 of apo-glycogenin protein (primer for glycogen synthesis) => 8 H+ + 8 UDP + primed glycogenin (glycogenin-8[1,4-Glc])  (cytosol)
   Genes: (GYG2) and (GYS2) or (GYS2) and (GYG1) or (GYS1) and (GYG1) or (GYG2) and (GYS1)
   Evidence: PMID 15238248, 8602861, 9857012

28. glycogen synthase (ggn -> glygn1), EC 2.4.1.11
   3 UDPglucose + primed glycogenin (glycogenin-8[1,4-Glc]) => 3 H+ + 3 UDP + glycogen, structure 1 (glycogenin-11[1,4-Glc])  (cytosol)
   Genes: (GYG2) and (GYS1) or (GYS2) and (GYG1) or (GYS1) and (GYG1) or (GYG2) and (GYS2)
   Evidence: PMID 15238248

29. 1,4-alpha-glucan branching enzyme (glygn1 -> glygn2), EC 2.4.1.18
   glycogen, structure 1 (glycogenin-11[1,4-Glc]) => glycogen, structure 2 (glycogenin-1,6-{7[1,4-Glc], 4[1,4-Glc]})  (cytosol)
   Genes: GBE1
   Evidence: PMID 8463281

30. glycogen phosphorylase (glygn2 -> dxtrn), EC 2.4.1.1
   3 phosphate + glycogen, structure 2 (glycogenin-1,6-{7[1,4-Glc], 4[1,4-Glc]}) => 3 D-Glucose 1-phosphate + phosphorylase-limit dextrin (glycogenin-1,6{4[1,4-Glc], 4[1,4-Glc]})  (cytosol)
   Genes: (PYGB) or (PYGM) or (PYGL)
   Evidence: PMID 3346228

31. glycogen debranching enzyme, EC 3.2.1.33
   H2O + phosphorylase-limit dextrin (glycogenin-1,6{4[1,4-Glc], 4[1,4-Glc]}) => D-glucose + glycogen, structure 3 (glycogenin-7[1,4-Glc])  (cytosol)
   Genes: (AGL) or (AGL) or (AGL) or (AGL) or (AGL) or (AGL)
   Evidence: PMID 1374391
   Note: lumped reaction, combination of 4-alpha-D-glucanotransferase (2.4.1.25) and amylo-alpha-1,6-glucosidase (3.2.1.33) NCD

32. glycogen phosphorylase (amyls -> glc-D), EC 2.4.1.1
   7 H2O + glycogen, structure 3 (glycogenin-7[1,4-Glc]) => 7 D-glucose + Tyr-194 of apo-glycogenin protein (primer for glycogen synthesis)  (cytosol)
   Genes: (PYGB) or (PYGL) or (PYGM)
   Evidence: PMID 3346228

33. EC:2.4.1.1
   7 phosphate + glycogen, structure 3 (glycogenin-7[1,4-Glc]) => 7 D-Glucose 1-phosphate + primed glycogenin (glycogenin-8[1,4-Glc])  (cytosol)
   Genes: PYGL
   Evidence: PMID 12133002, 4475632, 5810070 Closed in the default model.

Genes: SLC3A2, AMY2B, AMY1C, AMY1A, AMY1B, SLC3A1, SLC7A9, AMY2A, MGAM, GYG2, GYS2, GYG1, GYS1, GBE1, AGL, PYGB, PYGM, PYGL, GAA, GANC, SI, PGGHG, TREH, UGDH, ENPP1, ENPP3, ENPP2, LYZL1

Subsystem: Starch and sucrose metabolism